C5-Branched dibasic acid metabolism in Yarrowia lipolytica
Subsystem of v4.1.2 (Halion1/dFBA-Y.lipo), a genome-scale metabolic model of Yarrowia lipolytica. It holds 3 reactions and 3 genes.

1. 2-aceto-2-hydroxybutanoate synthase (y000016), EC 2.2.1.6
   2-oxobutanoate + H+ + pyruvate → (S)-2-acetyl-2-hydroxybutanoate + CO2  (mitochondrion)
   Genes: YALI0C00253g or (YALI0C09636g and YALI0C00253g)
   Evidence: PMID 8972574
   Note: Reaction included due to orthology and bidirectional BLAST with S. cerevisiae gene, added by getModelFromHomology, manual curated grRules

2. 3-isopropylmalate dehydrogenase (y000061), EC 1.1.1.85
   (2R,3S)-3-isopropylmalate + NAD → (2S)-2-isopropyl-3-oxosuccinate + H+ + NADH  (cytoplasm)
   Genes: YALI0C00407g
   Evidence: PMID 6297759
   Note: Identified by MENECO to produce biomass components

3. acetolactate synthase (y000097), EC 2.2.1.6
   H+ + 2 pyruvate → 2-acetyllactic acid + CO2  (mitochondrion)
   Genes: YALI0C00253g or (YALI0C09636g and YALI0C00253g)
   Evidence: PMID 8972574
   Note: Reaction included due to orthology and bidirectional BLAST with S. cerevisiae gene, added by getModelFromHomology, manual curated grRules